One subsystem of AGORA2 Acinetobacter baumannii MSP4 16, a genome-scale metabolic model of Acinetobacter baumannii MSP4 16, version 2.01: 21 reactions and 24 genes.

1. Aminoacetone:Oxygen Oxidoreductase (Deaminating) (Flavin-Containing), EC 1.4.3.21, 1.4.3.4, 1.4.3.6
   ammonioacetone + H2O + O2 => Hydrogen peroxide + methylglyoxal + Ammonium  (cytosol)
   Genes: G347_RS36255
   Rhea 28189; KEGG R02529; MetaNetX MNXR95149

2. aspartate kinase, irreversible
   L-aspartate + ATP => 4-Phospho-L-aspartate + ADP  (cytosol)
   Genes: 1278070.3.808.peg

3. aspartate-semialdehyde dehydrogenase, EC 1.2.1.11
   L-Aspartate 4-semialdehyde + NADP+ + phosphate <=> 4-Phospho-L-aspartate + H+ + NADPH  (cytosol)
   Genes: 1278070.3.274_2.peg
   MetaNetX MNXR832

4. choline dehydrogenase, EC 1.1.1.-, 1.1.1.1
   Choline + NAD+ => betaine aldehyde + H+ + NADH  (cytosol)
   Genes: G347_RS22555
   Rhea 33054; KEGG R08557; MetaNetX MNXR96697

5. betaine-aldehyde dehydrogenase, EC 1.2.1.8
   betaine aldehyde + H2O + NAD+ => glycine betaine + 2 H+ + NADH  (cytosol)
   Genes: G347_RS22560
   Rhea 15308; KEGG R02565; MetaNetX MNXR96237

6. betaine-aldehyde dehydrogenase, EC 1.2.1.8
   betaine aldehyde + H2O + NADP+ => glycine betaine + 2 H+ + NADPH  (cytosol)
   Genes: G347_RS22560
   Rhea 30070; KEGG R02566; MetaNetX MNXR96238

7. pro-D[c]:oxygen oxidoreductase (deaminating), EC 1.4.3.3
   O2 + D-proline => 1-pyrroline-2-carboxylate + Hydrogen peroxide + H+  (cytosol)
   Genes: G347_RS33410
   MetaNetX MNXR68756

8. glycine cleavage complex, EC 2.1.2.10
   S-Aminomethyldihydrolipoylprotein + 5,6,7,8-Tetrahydrofolate => Dihydrolipolprotein + 5,10-Methylenetetrahydrofolate + Ammonium  (cytosol)
   Genes: unknown gene and G347_RS28435
   MetaNetX MNXR82977

9. glycine-cleavage complex, EC 1.8.1.4
   Dihydrolipolprotein + NAD+ => H+ + Lipoylprotein + NADH  (cytosol)
   Genes: G347_RS25765 or (unknown gene and G347_RS28435) or (unknown gene and G347_RS28435 and unknown gene)
   MetaNetX MNXR2572

10. Glycine Hydroxymethyltransferase, Reversible, EC 2.1.2.1
   L-serine + 5,6,7,8-Tetrahydrofolate <=> Glycine + H2O + 5,10-Methylenetetrahydrofolate  (cytosol)
   Genes: 1278070.3.2164.peg
   Rhea 15484; KEGG R00945; MetaNetX MNXR100142

11. glycerate dehydrogenase, EC 1.1.1.29
   H+ + 3-hydroxypyruvate + NADH <=> D-glycerate + NAD+  (cytosol)
   Genes: G347_RS30345
   MetaNetX MNXR2769

12. Glycerate dehydrogenase (NADP), EC 1.1.1.79, 1.1.1.81
   H+ + 3-hydroxypyruvate + NADPH <=> D-glycerate + NADP+  (cytosol)
   Genes: G347_RS30345
   MetaNetX MNXR3016

13. homoserine dehydrogenase (NADH), EC 1.1.1.3
   L-homoserine + NAD+ <=> L-Aspartate 4-semialdehyde + H+ + NADH  (cytosol)
   Genes: 1278070.3.1995.peg or 1278070.3.508.peg
   MetaNetX MNXR3044

14. homoserine dehydrogenase (NADPH), EC 1.1.1.3
   L-homoserine + NADP+ <=> L-Aspartate 4-semialdehyde + H+ + NADPH  (cytosol)
   Genes: 1278070.3.1995.peg or 1278070.3.508.peg
   MetaNetX MNXR3045

15. homoserine kinase, EC 2.7.1.39
   ATP + L-homoserine => ADP + H+ + O-phosphonato-L-homoserine(2-)  (cytosol)
   Genes: 1278070.3.2637_6.peg
   Rhea 13988; KEGG R01771; MetaNetX MNXR100737

16. Threonine Synthase, EC 4.2.3.1
   H2O + O-phosphonato-L-homoserine(2-) => phosphate + L-threonine  (cytosol)
   Genes: 1278070.3.507.peg
   KEGG R01466; MetaNetX MNXR104846

17. L-Threonine Deaminase, EC 4.3.1.19
   L-threonine => 2-Oxobutanoate + Ammonium  (cytosol)
   Genes: 1278070.3.1445_2.peg or 1278070.3.1665_1.peg
   KEGG R00996; MetaNetX MNXR104714

18. 3-Phospho-D-glycerateNAD+ 2-oxidoreductase, EC 1.1.1.95
   3-Phospho-D-glycerate + NAD+ <=> 3-phosphonatooxypyruvate(3-) + H+ + NADH  (cytosol)
   Genes: G347_RS32900
   MetaNetX MNXR4184

19. Phosphoserine Transaminase, EC 2.6.1.52
   3-phosphonatooxypyruvate(3-) + L-glutamate => 2-Oxoglutarate + O-Phospho-L-serine  (cytosol)
   Genes: 1278070.3.3089_2.peg
   Rhea 14332; KEGG R04173; MetaNetX MNXR103225

20. Phosphoserine Phosphatase (L-Serine), EC 3.1.3.3
   H2O + O-Phospho-L-serine => phosphate + L-serine  (cytosol)
   Genes: 1278070.3.1197_4.peg or 1278070.3.1462_4.peg or 1278070.3.257_4.peg or 1278070.3.3178_4.peg or 1278070.3.3568_4.peg
   Rhea 21211; KEGG R00582; MetaNetX MNXR103260

21. d_Serine deaminase, EC 4.3.1.18
   D-serine => Ammonium + Pyruvate  (cytosol)
   Genes: G347_RS22790
   MetaNetX MNXR84189

Subsystem: Glycine, serine, alanine, and threonine metabolism